Histidine metabolism in Lacticaseibacillus casei UCD174
Subsystem of Lactobacillus casei UCD174 (Tjmoutinho/Lactobacillus), a genome-scale metabolic model of Lacticaseibacillus casei UCD174. It holds 14 reactions and 15 genes.
The model file names no subsystems; reactions are grouped by the subsystem or pathway that their identifiers have in BiGG, VMH, KEGG or MetaCyc, so a group may be only a fragment of its pathway.

- 2-Oxoglutarate + L-histidinol-phosphate <=> L-Glutamate + imidazole acetol-phosphate in the cytosol. 5-Amino-2-oxopentanoate:2-oxoglutarate aminotransferase (EC 2.6.1.9), encoded by 1051659_._3_._peg_._1564 or 1051659_._3_._peg_._1575.
- H2O + N-Formyl-L-glutamate <=> L-Glutamate + Formate in the cytosol. N-Formyl-L-glutamate amidohydrolase (EC 3.5.1.68), encoded by 1051659_._3_._peg_._1698.
- L-Glutamate + Formamide => H2O + N-Formimino-L-glutamate in the cytosol. N-Formimino-L-glutamate formiminohydrolase (EC 3.5.3.8), encoded by 1051659_._3_._peg_._1911.
- L-Glutamate + 5-Formiminotetrahydrofolate <=> Tetrahydrofolate + N-Formimino-L-glutamate in the cytosol. 5-Formiminotetrahydrofolate:L-glutamate N-formiminotransferase (EC 2.1.2.5), encoded by 1051659_._3_._peg_._1774.
- ATP + PRPP => PPi + H+ + Phosphoribosyl-ATP in the cytosol. 1-(5-phospho-D-ribosyl)-ATP:diphosphate phospho-alpha-D-ribosyl-transferase (EC 2.4.2.17), encoded by 1051659_._3_._peg_._1574.
- H2O + Phosphoribosyl-ATP => PPi + 2 H+ + Phosphoribosyl-AMP in the cytosol. Phosphoribosyl-ATP pyrophosphohydrolase (EC 3.6.1.31), encoded by (1051659_._3_._peg_._1565 or 1051659_._3_._peg_._1566) and 1051659_._3_._peg_._1567.
- H2O + Phosphoribosyl-AMP <=> phosphoribosylformiminoaicar-phosphate in the cytosol. 1-(5-phospho-D-ribosyl)-AMP 1,6-hydrolase (EC 3.5.4.19), encoded by (1051659_._3_._peg_._1565 or 1051659_._3_._peg_._1566) and 1051659_._3_._peg_._1567.
- H+ + phosphoribosylformiminoaicar-phosphate <=> phosphoribulosylformimino-AICAR-phosphate in the cytosol. N-(5'-Phospho-D-ribosylformimino)-5-amino-1- (5''-phospho-D-ribosyl)-4-imidazolecarboxamide ketol-isomerase (EC 5.3.1.16), encoded by 1051659_._3_._peg_._1569.
- L-Glutamine + phosphoribulosylformimino-AICAR-phosphate => L-Glutamate + 2 H+ + D-erythro-imidazol-glycerol-phosphate + AICAR in the cytosol. Imidazole-glycerol-3-phosphate synthase (EC 2.4.2.-, 4.1.3.-, 4.3.2.10), encoded by 1051659_._3_._peg_._1568.
- D-erythro-imidazol-glycerol-phosphate => H2O + imidazole acetol-phosphate in the cytosol. D-erythro-1-(Imidazol-4-yl)glycerol 3-phosphate hydro-lyase (EC 4.2.1.19), encoded by 1051659_._3_._peg_._1571.
- H2O + L-histidinol-phosphate => Phosphate + L-Histidinol in the cytosol. L-Histidinol-phosphate phosphohydrolase (EC 3.1.3.15), encoded by 1051659_._3_._peg_._1295.
- NAD + L-Histidinol <=> NADH + H+ + L-Histidinal in the cytosol. L-Histidinol:NAD+ oxidoreductase (EC 1.1.1.23), encoded by 1051659_._3_._peg_._1572 or 1051659_._3_._peg_._1572.
- H2O + NAD + L-Histidinal => NADH + 2 H+ + L-Histidine in the cytosol. L-Histidinal:NAD+ oxidoreductase (EC 1.1.1.23), encoded by 1051659_._3_._peg_._1572 or 1051659_._3_._peg_._1572.
- H2O + Anserine <=> beta-Alanine + 1-Methylhistidine in the cytosol. beta-Alanyl-N(pai)-methyl-L-histidine hydrolase (EC 3.4.13.20, 3.4.13.5), encoded by 1051659_._3_._peg_._850.

Genes: 1051659_._3_._peg_._1564, 1051659_._3_._peg_._1575, 1051659_._3_._peg_._1574, 1051659_._3_._peg_._1295, 1051659_._3_._peg_._1572, 1051659_._3_._peg_._1698, 1051659_._3_._peg_._1565, 1051659_._3_._peg_._1566, 1051659_._3_._peg_._1567, 1051659_._3_._peg_._850, 1051659_._3_._peg_._1569, 1051659_._3_._peg_._1568, 1051659_._3_._peg_._1911, 1051659_._3_._peg_._1571, 1051659_._3_._peg_._1774